SRR9222398.asm1 (Gibbons-Lab/2021_microbiome_course_data): Lipids
Organism: an organism or community that the file does not name
3 reactions and 1 gene.
The model file names no subsystems; reactions are grouped by the subsystem or pathway that their identifiers have in BiGG, VMH, KEGG or MetaCyc, so a group may be only a fragment of its pathway.

- 2-Methylprop-2-enoyl-CoA + H2O + H+ ⇌ S 3 Hydroxyisobutyryl CoA C25H38N7O18P3S in the cytosol. Enoyl CoA hydratase  bacterial (EC 4.2.1.17), no gene assigned.
- 3-Hydroxy-2-methylpropanoate + NAD+ → H+ + S Methylmalonate semialdehyde + NADH in the cytosol. 3 hydroxyacyl CoA dehydrogenase, no gene assigned.
- Acetyl-CoA + 17 H+ + 6 Malonyl CoA + 12 NADPH → 6 CO2 + 7 CoA + 5 H2O + 12 NADP+ + Tetradecanoate (n-C14:0) in the cytosol. B-ketoacyl synthetase (n-C14:0) (EC 2.3.1.41), encoded by k141_144_14.